sucrose degradation IV (sucrose phosphorylase) in Bacteroides caecimuris
Subsystem of I48 (AGStecher/OMM12-Resource), a genome-scale metabolic model of Bacteroides caecimuris. It holds 12 reactions and 2 genes.

reaction | equation | compartment | EC | gene rule | PMID
rxn00547_c0: ATP:D-fructose 6-phosphotransferase | ATP + D-Fructose -> H+ + ADP + D-fructose-6-phosphate | cytosol | 2.7.1.4 | - | -
rxn00558_c0: D-glucose-6-phosphate aldose-ketose-isomerase | D-glucose-6-phosphate <-> D-fructose-6-phosphate | cytosol | 5.3.1.9 | QQR16596_1 | -
rxn02380_c0: beta-D-Glucose 6-phosphate ketol-isomerase | beta-D-Glucose 6-phosphate <-> D-fructose-6-phosphate | cytosol | 5.3.1.9 | QQR16596_1 | -
rxn00704_c0: alpha-D-Glucose 1-phosphate 1,6-phosphomutase | Glucose-1-phosphate <-> D-glucose-6-phosphate | cytosol | 5.4.2.2, 2.7.5.1 | QQR16988_1 | -
rxn01977_c0: alpha-D-Glucose 6-phosphate ketol-isomerase | D-glucose-6-phosphate <-> beta-D-Glucose 6-phosphate | cytosol | 5.3.1.9 | QQR16596_1 | -
rxn12204_c0: alpha-D-glucose 1,6-phosphomutase | Glucose-1-phosphate <-> beta-D-Glucose 6-phosphate | cytosol | 5.4.2.2, 2.7.5.1 | QQR16988_1 | -
rxn00778_c0: D-Ribose 1,5-phosphomutase | Ribose 1-phosphate <-> ribose-5-phosphate | cytosol | 5.4.2.2, 2.7.5.1 | QQR16988_1 | -
rxn02379_c0: alpha-D-Hexose 1-phosphate 1,6-phosphomutase | alpha-D-Hexose 1-phosphate <-> alpha-D-Hexose 6-phosphate | cytosol | 5.4.2.2, 2.7.5.1 | QQR16988_1 | -
rxn15081_c0: ATP:D-fructose 6-phosphotransferase | ATP + D-Fructose -> H+ + ADP + 6-O-phosphonato-beta-D-fructofuranose | cytosol | 2.7.1.4 | - | -
rxn15364_c0: alpha-D-Glucose 6-phosphate ketol-isomerase | 6-O-phosphonato-alpha-D-glucopyranose <-> 6-O-phosphonato-beta-D-fructofuranose | cytosol | 5.3.1.9 | QQR16596_1 | -
rxn15115_c0: D-Ribose 1,5-phosphomutase | Ribose 1-phosphate <-> alpha-D-Ribose 5-phosphate | cytosol | 5.4.2.2, 2.7.5.1 | QQR16988_1 | -
rxn15435_c0: ATP:D-fructose 6-phosphotransferase | ATP + FRUCTOSE -> H+ + ADP + 6-O-phosphonato-beta-D-fructofuranose | cytosol | 2.7.1.4 | - | -

Genes: QQR16596_1, QQR16988_1